Glyoxylate and dicarboxylate metabolism in Pseudomonas putida ND6
Subsystem of Path2Models BMID000000142059, a genome-scale metabolic model of Pseudomonas putida ND6. It holds 28 reactions and 57 genes.
The model assigns no subsystems; reactions are grouped by the KEGG pathway of their KEGG reaction, so a group may be only a fragment of its pathway. Arrows are two-way because the pipeline did not curate directions.

- H2O + cis-aconitate(3-) <=> isocitrate(3-) in the intracellular. isocitrate hydro-lyase (cis-aconitate-forming) (EC 4.2.1.3), encoded by YSA_01150 or YSA_01156 or YSA_01552. KEGG R01900.
- isocitrate(3-) <=> succinate(2-) + glyoxylate in the intracellular. isocitrate glyoxylate-lyase (succinate-forming) (EC 4.1.3.1), encoded by YSA_08612. KEGG R00479.
- H2O + acetyl-CoA(4-) + glyoxylate <=> H(+) + CoA + (S)-malate in the intracellular. acetyl-CoA:glyoxylate C-acetyltransferase (thioester-hydrolysing, carboxymethyl-forming) (EC 2.3.3.9, 4.1.3.2), encoded by YSA_05723. KEGG R00472.
- H(+) + NADH(2-) + oxaloacetate <=> NAD(+) + (S)-malate in the intracellular. (S)-malate:NAD+ oxidoreductase (EC 1.1.1.299, 1.1.1.37, 1.1.1.38), encoded by YSA_06385. KEGG R00342.
- H(+) + NADH(2-) + 3-hydroxypyruvate <=> D-glycerate + NAD(+) in the intracellular. D-Glycerate:NAD+ 2-oxidoreductase (EC 1.1.1.26, 1.1.1.29, 1.1.1.79, 1.1.1.81), encoded by YSA_08235. KEGG R01388.
- H(+) + 3-phospho-D-glycerate + ADP <=> D-glycerate + ATP in the intracellular. ATP:(R)-glycerate 3-phosphotransferase (EC 2.7.1.31), encoded by YSA_10672. KEGG R01514.
- H(+) + 3-hydroxypyruvate + NADPH <=> D-glycerate + NADP(+) in the intracellular. D-Glycerate:NADP+ 2-oxidoreductase (EC 1.1.1.79, 1.1.1.81, 1.1.1.92), encoded by YSA_08235. KEGG R01392.
- H(+) + NADH(2-) + 2-hydroxy-3-oxopropanoate <=> D-glycerate + NAD(+) in the intracellular. (R)-Glycerate:NAD+ oxidoreductase (EC 1.1.1.-, 1.1.1.60), encoded by YSA_08238. KEGG R01745.
- H(+) + 2-hydroxy-3-oxopropanoate + NADPH <=> D-glycerate + NADP(+) in the intracellular. (R)-Glycerate:NADP+ oxidoreductase (EC 1.1.1.60), encoded by YSA_08238. KEGG R01747.
- H(+) + NADPH + glyoxylate <=> glycolate + NADP(+) in the intracellular. glycolate:NADP+ oxidoreductase (EC 1.1.1.26, 1.1.1.79), encoded by YSA_09389 or YSA_09391 or YSA_09392. KEGG R00465.
- hydrogen peroxide + glyoxylate <=> glycolate + dioxygen in the intracellular. Glycolate:oxygen 2-oxidoreductase (EC 1.1.3.-, 1.1.3.15), encoded by YSA_09389 or YSA_09391 or YSA_09392. KEGG R00475.
- H2O + 2-phosphonatoglycolate(3-) <=> glycolate + phosphate in the intracellular. 2-Phosphoglycolate phosphohydrolase (EC 3.1.3.18), encoded by YSA_01920 or YSA_02249 or YSA_05150 or YSA_05843. KEGG R01334.
- H(+) + NADH(2-) + glyoxylate <=> glycolate + NAD(+) in the intracellular. Glycolate:NAD+ oxidoreductase (EC 1.1.1.26, 1.1.1.29, 1.1.1.79), encoded by YSA_09389 or YSA_09391 or YSA_09392. KEGG R00717.
- AH2 + glyoxylate <=> glycolate + an oxidized electron acceptor in the intracellular. glycolate:acceptor 2-oxidoreductase (EC 1.1.99.14), encoded by YSA_09389 or YSA_09391 or YSA_09392. KEGG R00476.
- formate + NAD(+) <=> NADH(2-) + CO(2) in the intracellular. Formate:NAD+ oxidoreductase (EC 1.2.1.2), encoded by YSA_01401 or YSA_01404 or YSA_01406 or YSA_01408 or YSA_05996 or YSA_05999 or YSA_06000 or YSA_06002. KEGG R00519.
- H(+) + 2 glyoxylate <=> CO(2) + 2-hydroxy-3-oxopropanoate in the intracellular. glyoxylate carboxy-lyase (dimerizing; tartronate-semialdehyde-forming) (EC 4.1.1.47), encoded by YSA_08241. KEGG R00013.
- 3-hydroxypyruvate <=> 2-hydroxy-3-oxopropanoate in the intracellular. hydroxypyruvate aldose-ketose-isomerase (EC 5.3.1.22), encoded by YSA_08240. KEGG R01394.
- glycine + (6S)-5,6,7,8-tetrahydrofolate + NAD(+) <=> NADH(2-) + CO(2) + NH4(+) + (6R)-5,10-methylenetetrahydrofolate in the intracellular. glycine synthase (EC 1.4.4.2, 1.8.1.4, 2.1.2.10), encoded by YSA_04516 or YSA_07061 or YSA_04518 or YSA_07056. KEGG R01221.
- (6R)-5,10-methylenetetrahydrofolate + H2O + glycine <=> L-serine + (6S)-5,6,7,8-tetrahydrofolate in the intracellular. 5,10-Methylenetetrahydrofolate:glycine hydroxymethyltransferase (EC 2.1.2.1), encoded by YSA_05657 or YSA_06408 or YSA_04518 or YSA_07056. KEGG R00945.
- L-serine + glyoxylate <=> glycine + 3-hydroxypyruvate in the intracellular. L-Serine:glyoxylate aminotransferase (EC 2.6.1.45), encoded by YSA_05657 or YSA_06408. KEGG R00588.
- H2O + 10-formyltetrahydrofolate(2-) <=> H(+) + formate + (6S)-5,6,7,8-tetrahydrofolate in the intracellular. 10-Formyltetrahydrofolate amidohydrolase (EC 3.5.1.10), encoded by YSA_02930 or YSA_05666. KEGG R00944.
- H(+) + L-glutamine zwitterion + ADP + phosphate <=> NH4(+) + ATP + L-glutamate in the intracellular. L-Glutamate:ammonia ligase (ADP-forming) (EC 6.3.1.2), encoded by YSA_01420 or YSA_04193 or YSA_04494 or YSA_04498 or YSA_04838 or YSA_07803 or YSA_07998 or YSA_10618 or YSA_00525 or YSA_00932. KEGG R00253.
- 2 H(+) + 3-phospho-D-glycerate + 2-phosphonatoglycolate(3-) <=> D-ribulose 1,5-bisphosphate(4-) + dioxygen in the intracellular. D-Ribulose 1,5-bisphosphate oxygenase (EC 4.1.1.-, 4.1.1.39), encoded by YSA_08807. KEGG R03140.
- 2 H2O + dioxygen <=> 2 hydrogen peroxide in the intracellular. hydrogen-peroxide:hydrogen-peroxide oxidoreductase (EC 1.11.1.21, 1.11.1.6), encoded by YSA_05195 or YSA_05979 or YSA_09997. KEGG R00009.
- pyruvate + glyoxylate <=> 4-hydroxy-2-oxoglutarate(2-) in the intracellular. 4-hydroxy-2-oxoglutarate glyoxylate-lyase (pyruvate-forming) (EC 4.1.1.3, 4.1.2.14, 4.1.3.16), encoded by YSA_07127. KEGG R00470.
- H2O + cis-aconitate(3-) <=> citrate in the intracellular. citrate hydro-lyase (cis-aconitate-forming) (EC 4.2.1.3, 4.2.1.4), encoded by YSA_01150 or YSA_01156 or YSA_01552. KEGG R01325.
- H2O + acetyl-CoA(4-) + oxaloacetate <=> H(+) + CoA + citrate in the intracellular. acetyl-CoA:oxaloacetate C-acetyltransferase (thioester-hydrolysing) (EC 2.3.3.1, 2.3.3.3, 4.1.3.7), encoded by YSA_08431 or YSA_10989. KEGG R00351.
- CoA + acetoacetyl-CoA(4-) <=> 2 acetyl-CoA(4-) in the intracellular. Acetyl-CoA:acetyl-CoA C-acetyltransferase (EC 2.3.1.16, 2.3.1.9), encoded by YSA_01353 or YSA_01683 or YSA_03210 or YSA_06186 or YSA_09377 or YSA_10981. KEGG R00238.